AGORA2 Streptococcus pneumoniae GA16531: Vitamin B12 metabolism
Organism: Streptococcus pneumoniae GA16531
11 reactions and 1 gene.

1. adenosylcobyric acid synthase (glutamine-hydrolysing), EC 6.3.5.10
   Adenosyl cobyrinate diamide + 4 ATP + 4 L-glutamine + 4 Water -> adenosyl-cobyric acid + 4 ADP + 4 L-glutamate + 4 proton + 4 hydrogenphosphate  (cytosol)
   Genes: 760781.3.1586.peg

2. Cobinamide adenyltransferase, EC 2.5.1.17
   ATP + Cobinamide + proton <-> Adenosyl cobinamide + triphosphate(5-)  (cytosol)

3. Adenosyl cobinamide kinase, EC 2.7.1.156
   Adenosyl cobinamide + ATP -> Adenosyl cobinamide phosphate + ADP + proton  (cytosol)

4. Adenosyl cobinamide phosphate guanyltransferase, EC 2.7.1.156
   Adenosyl cobinamide phosphate + GTP + proton -> Adenosine-GDP-cobinamide + Diphosphate  (cytosol)

5. Adenosylcobalamin 5-phosphate synthase, EC 3.1.3.73
   Adenosine-GDP-cobinamide + N1-(alpha-D-ribosyl)-5,6-dimethylbenzimidazole -> Adenosylcobalamin + GMP + proton  (cytosol)

6. Oxygen Independent coproporphyrinogen-III oxidase, EC 1.3.99.22
   2 S-Adenosyl-L-methionine + Coproporphyrinogen III -> 2 Carbon dioxide + 2 5-Deoxyadenosine + 2 L-methionine + Protoporphyrinogen IX  (cytosol)

7. protoporphyrinogen oxidase (anaerobic), EC 1.3.3.4
   3 Fumarate + Protoporphyrinogen IX -> Protoporphyrin + 3 Succinate  (cytosol)

8. alpha-ribazole 5-phosphate phosphatase, EC 3.1.3.-
   N1-(5-Phospho-alpha-D-ribosyl)-5,6-dimethylbenzimidazole + Water -> hydrogenphosphate + N1-(alpha-D-ribosyl)-5,6-dimethylbenzimidazole  (cytosol)

9. uroporphyrinogen methyltransferase, EC 2.1.1.107
   2 S-Adenosyl-L-methionine + Uroporphyrinogen III -> 2 S-Adenosyl-L-homocysteine + dihydrosirohydrochlorin + proton  (cytosol)

10. sirohydrochlorin dehydrogenase (NAD), EC 1.3.1.76, 2.1.1.107
   dihydrosirohydrochlorin + Nicotinamide adenine dinucleotide -> proton + Nicotinamide adenine dinucleotide - reduced + sirohydrochlorin  (cytosol)

11. sirohydrochlorin ferrochelatase, EC 2.1.1.107, 1.3.1.76, 4.99.1.4
   Fe2+ + sirohydrochlorin -> 3 proton + Siroheme  (cytosol)